Path2Models BMID000000140867: D-Alanine metabolism
Organism: Gluconobacter oxydans (strain 621H)
2 reactions and 8 genes.
The model assigns no subsystems; reactions are grouped by the KEGG pathway of their KEGG reaction, so a group may be only a fragment of its pathway. Arrows are two-way because the pipeline did not curate directions.

1. D-alanine:D-alanine ligase (ADP-forming) (MNXR614_i), EC 6.3.2.4
   H(+) + D-alanyl-D-alanine + ADP + phosphate <-> 2 D-alanine zwitterion + ATP  (intracellular)
   Genes: GOX0161 or MetaCyc_GHB3_161_MONOMER

2. alanine racemase (MNXR626_i), EC 5.1.1.1
   D-alanine zwitterion <-> L-alanine zwitterion  (intracellular)
   Genes: GOX1193 or GOX1195 or GOX2061 or MetaCyc_GHB3_1191_MONOMER or MetaCyc_GHB3_1193_MONOMER or MetaCyc_GHB3_2059_MONOMER